Cardiolipin Biosynthesis CL(a-13:0/i-12:0/i-22:0/a-21:0)[rac] (PW445506)

Organism: Mus musculus
Category: Metabolic
Propagated by homology from PW381707

Summary:
Cardiolipin (CL) is an important component of the inner mitochondrial membrane where it constitutes about 20% of the total lipid composition. It is essential for the optimal function of numerous enzymes that are involved in mitochondrial energy metabolism (Wikipedia). Cardiolipin biosynthesis occurs mainly in the mitochondria, but there also exists an alternative synthesis route for CDP-diacylglycerol that takes place in the endoplasmic reticulum. This second route may supplement this pathway. All membrane-localized enzymes are coloured dark green in the image. First, dihydroxyacetone phosphate (or glycerone phosphate) from glycolysis is used by the cytosolic enzyme glycerol-3-phosphate dehydrogenase [NAD(+)] to synthesize sn-glycerol 3-phosphate. Second, the mitochondrial outer membrane enzyme glycerol-3-phosphate acyltransferase esterifies an acyl-group to the sn-1 position of sn-glycerol 3-phosphate to form 1-acyl-sn-glycerol 3-phosphate (lysophosphatidic acid or LPA). Third, the enzyme 1-acyl-sn-glycerol-3-phosphate acyltransferase converts LPA into phosphatidic acid (PA or 1,2-diacyl-sn-glycerol 3-phosphate) by esterifying an acyl-group to the sn-2 position of the glycerol backbone. PA is then transferred to the inner mitochondrial membrane to continue cardiolipin synthesis. Fourth, magnesium-dependent phosphatidate cytidylyltransferase catalyzes the conversion of PA into CDP-diacylglycerol. Fifth, CDP-diacylglycerol--glycerol-3-phosphate 3-phosphatidyltransferase synthesizes phosphatidylglycerophosphate (PGP). Sixth, phosphatidylglycerophosphatase and protein-tyrosine phosphatase dephosphorylates PGP to form phosphatidylglycerol (PG). Last, cardiolipin synthase catalyzes the synthesis of cardiolipin by transferring a phosphatidyl group from a second CDP-diacylglycerol to PG. It requires a divalent metal cation cofactor.

Proteins:
Glycerol-3-phosphate dehydrogenase [NAD(+)], cytoplasmic (Gpd1, P13707); Glycerol-3-phosphate dehydrogenase [NAD(+)], cytoplasmic (Gpd1, Q5DTS5); 1-Acyl-sn-glycerol-3-phosphate acyltransferase epsilon (Agpat5, Q9D1E8); 1-acyl-sn-glycerol-3-phosphate acyltransferase epsilon (Agpat5, Q8CGN6); Phosphatidate cytidylyltransferase 2 (Cds2, Q99L43); Phosphatidate cytidylyltransferase 2 (Cds2, Q6NSU1); CDP-diacylglycerol--glycerol-3-phosphate 3-phosphatidyltransferase, mitochondrial (Pgs1, Q8BHF7); CDP-diacylglycerol--glycerol-3-phosphate 3-phosphatidyltransferase, mitochondrial (Pgs1, Q8R4R7); Phosphatidylglycerophosphatase and protein-tyrosine phosphatase 1 (Ptpmt1, Q66GT5); Phosphatidylglycerophosphatase and protein-tyrosine phosphatase 1 (Ptpmt1, Q9D622); Glycerol-3-phosphate acyltransferase; Cardiolipin synthase

Genes in the diagram:
Gpam, Crls1

Metabolites:
Anteisotridecanoyl-CoA; CDP-DG(a-13:0/i-12:0); CDP-DG(i-22:0/a-21:0); Coenzyme A; Cytidine monophosphate; Cytidine triphosphate; Dihydroxyacetone phosphate; Glycerol 3-phosphate; Hydrogen Ion; Isododecanoyl-CoA; LysoPA(a-13:0/0:0); NAD; NADH; PA(a-13:0/i-12:0); PG(16:0/16:0); PGP(a-13:0/i-12:0); Phosphate; Pyrophosphate; Water

Reactions among these elements:
1. Dihydroxyacetone phosphate + NADH => Glycerol 3-phosphate + NAD; catalysed by Glycerol-3-phosphate dehydrogenase [NAD(+)], cytoplasmic (Gpd1)
2. Anteisotridecanoyl-CoA + Glycerol 3-phosphate => Coenzyme A + LysoPA(a-13:0/0:0); catalysed by Glycerol-3-phosphate acyltransferase
3. LysoPA(a-13:0/0:0) + Isododecanoyl-CoA => PA(a-13:0/i-12:0) + Coenzyme A; catalysed by 1-Acyl-sn-glycerol-3-phosphate acyltransferase epsilon
4. Cytidine triphosphate + PA(a-13:0/i-12:0) => Pyrophosphate + CDP-DG(a-13:0/i-12:0); catalysed by Phosphatidate cytidylyltransferase 2
5. CDP-DG(a-13:0/i-12:0) + Glycerol 3-phosphate => PGP(a-13:0/i-12:0) + Cytidine monophosphate; catalysed by CDP-diacylglycerol--glycerol-3-phosphate 3-phosphatidyltransferase, mitochondrial